Path2Models BMID000000142582: D-Glutamine and D-glutamate metabolism
Organism: Bartonella quintana RM-11
6 reactions and 7 genes.
The model assigns no subsystems; reactions are grouped by the KEGG pathway of their KEGG reaction, so a group may be only a fragment of its pathway. Arrows are two-way because the pipeline did not curate directions.

- H(+) + ADP + phosphate + UDP-N-acetylmuramoyl-L-alanyl-D-glutamate(4-) <-> UDP-N-acetylmuramoyl-L-alaninate(3-) + ATP + D-glutamate in the intracellular. UDP-N-acetylmuramoyl-L-alanine:D-glutamate ligase(ADP-forming) (EC 6.3.2.9), encoded by RM11_0843. KEGG R02783.
- L-glutamate <-> D-glutamate in the intracellular. glutamate racemase (EC 5.1.1.3), encoded by RM11_0591. KEGG R00260.
- H(+) + UDP-N-acetylmuramoyl-L-alaninate(3-) + ADP + phosphate <-> ATP + L-alanine zwitterion + UDP-N-acetyl-alpha-D-muramate in the intracellular. UDP-N-acetylmuramate:L-alanine ligase (ADP-forming) (EC 6.3.2.8), encoded by RM11_0840. KEGG R03193.
- H2O + L-glutamine zwitterion <-> NH4(+) + L-glutamate in the intracellular. L-Glutamine amidohydrolase (EC 1.4.1.13, 1.4.7.1, 3.5.1.2, 3.5.1.38, 4.3.3.6, 6.3.5.4, 6.3.5.5), encoded by RM11_0270 or RM11_0751. KEGG R00256.
- H2O + NAD(+) + L-glutamate <-> H(+) + NADH(2-) + NH4(+) + 2-oxoglutarate in the intracellular. L-glutamate:NAD+ oxidoreductase (deaminating) (EC 1.4.1.2, 1.4.1.3, 1.4.1.4), encoded by RM11_1191 or RM11_0874. KEGG R00243.
- H2O + NADP(+) + L-glutamate <-> H(+) + NH4(+) + 2-oxoglutarate + NADPH in the intracellular. L-Glutamate:NADP+ oxidoreductase (deaminating) (EC 1.4.1.13, 1.4.1.2, 1.4.1.3, 1.4.1.4), encoded by RM11_0874 or RM11_1191. KEGG R00248.